Path2Models BMID000000141487: Steroid degradation
Organism: Beutenbergia cavernae (strain ATCC BAA-8 / DSM 12333 / NBRC 16432)
6 reactions.
The model assigns no subsystems; reactions are grouped by the KEGG pathway of their KEGG reaction, so a group may be only a fragment of its pathway. Arrows are two-way because the pipeline did not curate directions.

1. 4,5:9,10-diseco-3-hydroxy-5,9,17-trioxoandrosta-1(10),2-diene-4-oate hydrolase ( (2Z,4Z)-2-hydroxyhexa-2,4-dienoate-forming) (MNXR61251_i), EC 3.7.1.17
   H2O + 3-Hydroxy-5,9,17-trioxo-4,5:9,10-disecoandrosta-1(10),2-dien-4-oate <=> H(+) + 2-Hydroxy-cis-hex-2,4-dienoate + 9,17-dioxo-1,2,3,4,10,19-hexanorandrostan-5-oate  (intracellular)

2. 3,4-Dihydroxy-9,10-secoandrosta-1,3,5(10)-triene-9,17-dione:oxygen 4,5-oxidoreductase (decyclizing) (MNXR56775_i), EC 1.13.11.25
   H(+) + 3-Hydroxy-5,9,17-trioxo-4,5:9,10-disecoandrosta-1(10),2-dien-4-oate <=> 3,4-dihydroxy-9,10-secoandrosta-1,3,5(10)-triene-9,17-dione + dioxygen  (intracellular)

3. 3-hydroxy-9,10-secoandrosta-1,3,5(10)-triene-9,17-dione,FMNH2:oxygen oxidoreductase (MNXR61233_i), EC 1.14.14.12
   H(+) + H2O + 3,4-dihydroxy-9,10-secoandrosta-1,3,5(10)-triene-9,17-dione + flavin mononucleotide <=> FMNH2 + dioxygen + 3-hydroxy-9,10-secoandrosta-1,3,5(10)-triene-9,17-dione  (intracellular)

4. R09885 (MNXR19078_i)
   3-hydroxy-9,10-secoandrosta-1,3,5(10)-triene-9,17-dione <=> 9alpha-hydroxyandrosta-1,4-diene-3,17-dione  (intracellular)

5. androsta-1,4-diene-3,17-dione,NADH:oxygen oxidoreductase (9alpha-hydroxylating) (MNXR19062_i), EC 1.14.13.142
   H2O + 9alpha-hydroxyandrosta-1,4-diene-3,17-dione + NAD(+) <=> H(+) + NADH(2-) + androsta-1,4-diene-3,17-dione + dioxygen  (intracellular)

6. androstenedione:acceptor Delta1-oxidoreductase (MNXR58216_i), EC 1.3.99.4
   androstenedione + an oxidized electron acceptor <=> AH2 + androsta-1,4-diene-3,17-dione  (intracellular)